AGORA2 Pseudomonas monteilii NBRC 103158: Transport, periplasmatic (part 2 of 2)
Organism: Pseudomonas monteilii NBRC 103158
356 reactions.
Reactions are grouped by the subsystem they have in other AGORA2 strains.

reaction | equation | compartment | EC | gene rule | PMID
Transport of Glycylleucine by the Apical Pept1 Amino Acid Transporters, periplasmatic | Glycylleucine [periplasm] + proton [periplasm] => Glycylleucine [cytoplasm] + proton [cytoplasm] | several | - | - | -
Glycyl-L-methionine diffusion extracellular to periplasm | Glycyl-L-methionine [extracellular] <=> Glycyl-L-methionine [periplasm] | several | - | - | -
Glycyl-L-methionine transport via ABC system, periplasmatic | ATP [cytoplasm] + Glycyl-L-methionine [periplasm] + Water [cytoplasm] => ADP [cytoplasm] + Glycyl-L-methionine [cytoplasm] + proton [cytoplasm] + hydrogenphosphate [cytoplasm] | several | - | - | -
Glycylphenylalanine diffusion extracellular to periplasm | Glycylphenylalanine [extracellular] <=> Glycylphenylalanine [periplasm] | several | - | - | -
Glycyl-L-phenylalanine transport via ABC system, periplasmatic | ATP [cytoplasm] + Glycylphenylalanine [periplasm] + Water [cytoplasm] => ADP [cytoplasm] + Glycylphenylalanine [cytoplasm] + proton [cytoplasm] + hydrogenphosphate [cytoplasm] | several | - | - | -
Glycylproline diffusion extracellular to periplasm | Glycylproline [extracellular] <=> Glycylproline [periplasm] | several | - | - | -
Glycyl-L-proline transport via ABC system, periplasmatic | ATP [cytoplasm] + Glycylproline [periplasm] + Water [cytoplasm] => ADP [cytoplasm] + Glycylproline [cytoplasm] + proton [cytoplasm] + hydrogenphosphate [cytoplasm] | several | - | - | -
Glycyl-L-tyrosine diffusion extracellular to periplasm | Glycyl-L-tyrosine [extracellular] <=> Glycyl-L-tyrosine [periplasm] | several | - | - | -
Glycyl-L-tyrosine transport via ABC system, periplasmatic | ATP [cytoplasm] + Glycyl-L-tyrosine [periplasm] + Water [cytoplasm] => ADP [cytoplasm] + Glycyl-L-tyrosine [cytoplasm] + proton [cytoplasm] + hydrogenphosphate [cytoplasm] | several | - | - | -
Glycine diffusion extracellular to periplasm | Glycine [extracellular] <=> Glycine [periplasm] | several | - | - | -
Glycine Reversible Transport via Proton Symport, periplasmatic | Glycine [periplasm] + proton [periplasm] <=> Glycine [cytoplasm] + proton [cytoplasm] | several | - | - | -
Guanine diffusion extracellular to periplasm | Guanine [extracellular] <=> Guanine [periplasm] | several | - | - | -
guanine transport in via proton symport, periplasmatic | Guanine [periplasm] + proton [periplasm] => Guanine [cytoplasm] + proton [cytoplasm] | several | - | - | -
Water diffusion extracellular to periplasm | Water [extracellular] <=> Water [periplasm] | several | - | - | -
H2O Transport via Diffusion, periplasmatic | Water [periplasm] <=> Water [cytoplasm] | several | - | - | -
Malonate diffusion extracellular to periplasm | Malonate [extracellular] <=> Malonate [periplasm] | several | - | - | -
Transport of malonate [extraorganism-cytosol](secondary symport), periplasmatic | Malonate [periplasm] + Sodium [periplasm] <=> Malonate [cytoplasm] + Sodium [cytoplasm] | several | - | - | -
Hexadecanoate (n-C16:0) diffusion extracellular to periplasm | Hexadecanoate (n-C16:0) [extracellular] <=> Hexadecanoate (n-C16:0) [periplasm] | several | - | - | -
Hexadecanoate transport via proton symport, periplasmatic | proton [periplasm] + Hexadecanoate (n-C16:0) [periplasm] => proton [cytoplasm] + Hexadecanoate (n-C16:0) [cytoplasm] | several | - | - | -
hexanesulfonate diffusion extracellular to periplasm | hexanesulfonate [extracellular] <=> hexanesulfonate [periplasm] | several | - | - | -
hexanesulfonate transport via ABC system, periplasmatic | ATP [cytoplasm] + Water [cytoplasm] + hexanesulfonate [periplasm] => ADP [cytoplasm] + proton [cytoplasm] + hexanesulfonate [cytoplasm] + hydrogenphosphate [cytoplasm] | several | - | - | -
Mercury (Hg+2) ABC transporter, periplasmatic | ATP [cytoplasm] + Water [cytoplasm] + Hg2+ [cytoplasm] => ADP [cytoplasm] + proton [cytoplasm] + Hg2+ [periplasm] + hydrogenphosphate [cytoplasm] | several | - | - | -
Hg2+ diffusion extracellular to periplasm | Hg2+ [extracellular] <=> Hg2+ [periplasm] | several | - | - | -
Hypoxanthine diffusion extracellular to periplasm | Hypoxanthine [extracellular] <=> Hypoxanthine [periplasm] | several | - | - | -
Hypoxanthine Transport, periplasmatic | Hypoxanthine [periplasm] <=> Hypoxanthine [cytoplasm] | several | - | - | -
proton diffusion extracellular to periplasm | proton [extracellular] <=> proton [periplasm] | several | - | - | -
L-isoleucine diffusion extracellular to periplasm | L-isoleucine [extracellular] <=> L-isoleucine [periplasm] | several | - | - | -
L-isoleucine transport via ABC system, periplasmatic | ATP [cytoplasm] + Water [cytoplasm] + L-isoleucine [periplasm] => ADP [cytoplasm] + proton [cytoplasm] + L-isoleucine [cytoplasm] + hydrogenphosphate [cytoplasm] | several | - | - | -
L-isoleucine reversible transport via proton symport, periplasmatic | proton [periplasm] + L-isoleucine [periplasm] <=> proton [cytoplasm] + L-isoleucine [cytoplasm] | several | - | - | -
Isethionic acid diffusion extracellular to periplasm | Isethionic acid [extracellular] <=> Isethionic acid [periplasm] | several | - | - | -
isethionate transport via ABC system, periplasmatic | ATP [cytoplasm] + Water [cytoplasm] + Isethionic acid [periplasm] => ADP [cytoplasm] + proton [cytoplasm] + Isethionic acid [cytoplasm] + hydrogenphosphate [cytoplasm] | several | - | - | -
Isobutyrate, 2-Methylpropanoate diffusion extracellular to periplasm | Isobutyrate, 2-Methylpropanoate [extracellular] <=> Isobutyrate, 2-Methylpropanoate [periplasm] | several | - | - | -
Isobutyrate transport via proton symport, periplasmatic | proton [periplasm] + Isobutyrate, 2-Methylpropanoate [periplasm] <=> proton [cytoplasm] + Isobutyrate, 2-Methylpropanoate [cytoplasm] | several | - | - | -
Isovalerate, 3-Methylbutanoate diffusion extracellular to periplasm | Isovalerate, 3-Methylbutanoate [extracellular] <=> Isovalerate, 3-Methylbutanoate [periplasm] | several | - | - | -
Isovalerate transport via proton symport, periplasmatic | proton [periplasm] + Isovalerate, 3-Methylbutanoate [periplasm] <=> proton [cytoplasm] + Isovalerate, 3-Methylbutanoate [cytoplasm] | several | - | - | -
D-lactate diffusion extracellular to periplasm | D-lactate [extracellular] <=> D-lactate [periplasm] | several | - | - | -
D-Lactate Transport via Proton Symport, periplasmatic | proton [periplasm] + D-lactate [periplasm] <=> proton [cytoplasm] + D-lactate [cytoplasm] | several | - | - | -
L-lactate diffusion extracellular to periplasm | L-lactate [extracellular] <=> L-lactate [periplasm] | several | - | - | -
L-Lactate Reversible Transport via Proton Symport, periplasmatic | proton [periplasm] + L-lactate [periplasm] <=> proton [cytoplasm] + L-lactate [cytoplasm] | several | - | - | -
L-cysteate(1-) diffusion extracellular to periplasm | L-cysteate(1-) [extracellular] <=> L-cysteate(1-) [periplasm] | several | - | - | -
L-cysteate transport via ABC system, periplasmatic | L-cysteate(1-) [periplasm] + ATP [cytoplasm] + Water [cytoplasm] => L-cysteate(1-) [cytoplasm] + ADP [cytoplasm] + proton [cytoplasm] + hydrogenphosphate [cytoplasm] | several | - | - | -
L-leucine diffusion extracellular to periplasm | L-leucine [extracellular] <=> L-leucine [periplasm] | several | - | - | -
L-leucine transport via ABC system, periplasmatic | ATP [cytoplasm] + Water [cytoplasm] + L-leucine [periplasm] => ADP [cytoplasm] + proton [cytoplasm] + L-leucine [cytoplasm] + hydrogenphosphate [cytoplasm] | several | - | - | -
L-leucine reversible transport via proton symport, periplasmatic | proton [periplasm] + L-leucine [periplasm] <=> proton [cytoplasm] + L-leucine [cytoplasm] | several | - | - | -
L-lysine diffusion extracellular to periplasm | L-lysine [extracellular] <=> L-lysine [periplasm] | several | - | - | -
L-lysine transport via ABC system, periplasmatic | ATP [cytoplasm] + Water [cytoplasm] + L-lysine [periplasm] => ADP [cytoplasm] + proton [cytoplasm] + L-lysine [cytoplasm] + hydrogenphosphate [cytoplasm] | several | 3.6.3.21 | - | -
L-lysine reversible transport via proton symport, periplasmatic | proton [periplasm] + L-lysine [periplasm] <=> proton [cytoplasm] + L-lysine [cytoplasm] | several | - | - | -
L-lysine transport out via proton antiport (cytoplasm to extracellular), periplasmatic | proton [periplasm] + L-lysine [cytoplasm] => proton [cytoplasm] + L-lysine [periplasm] | several | - | - | -
Maltose diffusion extracellular to periplasm | Maltose [extracellular] <=> Maltose [periplasm] | several | - | - | -
maltose transport via PEP:Pyr PTS, periplasmatic | Maltose [periplasm] + Phosphoenolpyruvate [cytoplasm] => Maltose 6-phosphate [cytoplasm] + Pyruvate [cytoplasm] | several | - | - | -
(S)-malate(2-) diffusion extracellular to periplasm | L-malate [extracellular] <=> L-malate [periplasm] | several | - | - | -
Malate transport via proton symport (2 H), periplasmatic | 2 proton [periplasm] + L-malate [periplasm] => 2 proton [cytoplasm] + L-malate [cytoplasm] | several | - | - | -
L-malate reversible transport via proton symport, periplasmatic | proton [periplasm] + L-malate [periplasm] <=> proton [cytoplasm] + L-malate [cytoplasm] | several | - | - | -
D-Mannose diffusion extracellular to periplasm | D-Mannose [extracellular] <=> D-Mannose [periplasm] | several | - | - | -
D-mannose transport via PEP:Pyr PTS, periplasmatic | D-Mannose [periplasm] + Phosphoenolpyruvate [cytoplasm] => D-Mannose 6-phosphate [cytoplasm] + Pyruvate [cytoplasm] | several | - | - | -
L-methionyl-L-alanine diffusion extracellular to periplasm | L-methionyl-L-alanine [extracellular] <=> L-methionyl-L-alanine [periplasm] | several | - | - | -
L-methionyl-L-alanine transport via ABC system, periplasmatic | ATP [cytoplasm] + Water [cytoplasm] + L-methionyl-L-alanine [periplasm] => ADP [cytoplasm] + proton [cytoplasm] + L-methionyl-L-alanine [cytoplasm] + hydrogenphosphate [cytoplasm] | several | - | - | -
L-methionine-R-sulfoxide diffusion extracellular to periplasm | L-methionine-R-sulfoxide [extracellular] <=> L-methionine-R-sulfoxide [periplasm] | several | - | - | -
L-methionine R-oxide transport via ABC system, periplasmatic | ATP [cytoplasm] + Water [cytoplasm] + L-methionine-R-sulfoxide [periplasm] => ADP [cytoplasm] + proton [cytoplasm] + L-methionine-R-sulfoxide [cytoplasm] + hydrogenphosphate [cytoplasm] | several | - | - | -
L-Methionine Sulfoxide diffusion extracellular to periplasm | L-Methionine Sulfoxide [extracellular] <=> L-Methionine Sulfoxide [periplasm] | several | - | - | -
L-methionine S-oxide transport via ABC system, periplasmatic | ATP [cytoplasm] + Water [cytoplasm] + L-Methionine Sulfoxide [periplasm] => ADP [cytoplasm] + proton [cytoplasm] + L-Methionine Sulfoxide [cytoplasm] + hydrogenphosphate [cytoplasm] | several | - | - | -
D-Methionine diffusion extracellular to periplasm | D-Methionine [extracellular] <=> D-Methionine [periplasm] | several | - | - | -
D-methionine transport via ABC system, periplasmatic | ATP [cytoplasm] + Water [cytoplasm] + D-Methionine [periplasm] => ADP [cytoplasm] + proton [cytoplasm] + D-Methionine [cytoplasm] + hydrogenphosphate [cytoplasm] | several | - | - | -
L-methionine diffusion extracellular to periplasm | L-methionine [extracellular] <=> L-methionine [periplasm] | several | - | - | -
L-methionine transport via ABC system, periplasmatic | ATP [cytoplasm] + Water [cytoplasm] + L-methionine [periplasm] => ADP [cytoplasm] + proton [cytoplasm] + L-methionine [cytoplasm] + hydrogenphosphate [cytoplasm] | several | - | - | -
magnesium diffusion extracellular to periplasm | magnesium [extracellular] <=> magnesium [periplasm] | several | - | - | -
magnesium transport via ABC system, periplasmatic | ATP [cytoplasm] + Water [cytoplasm] + magnesium [periplasm] => ADP [cytoplasm] + proton [cytoplasm] + magnesium [cytoplasm] + hydrogenphosphate [cytoplasm] | several | - | - | -
magnesium transport in/out via permease (no H+), periplasmatic | magnesium [cytoplasm] <=> magnesium [periplasm] | several | - | - | -
Mn2+ diffusion extracellular to periplasm | Mn2+ [extracellular] <=> Mn2+ [periplasm] | several | - | - | -
manganese transport in via proton symport, periplasmatic | proton [periplasm] + Mn2+ [periplasm] => proton [cytoplasm] + Mn2+ [cytoplasm] | several | - | - | -
D-Mannitol diffusion extracellular to periplasm | D-Mannitol [extracellular] <=> D-Mannitol [periplasm] | several | - | - | -
mannitol transport via PEP:Pyr PTS, periplasmatic | D-Mannitol [periplasm] + Phosphoenolpyruvate [cytoplasm] => D-Mannitol 1-phosphate [cytoplasm] + Pyruvate [cytoplasm] | several | - | - | -
3-(n-Morpholino)Propanesulfonic Acid diffusion extracellular to periplasm | 3-(n-Morpholino)Propanesulfonic Acid [extracellular] <=> 3-(n-Morpholino)Propanesulfonic Acid [periplasm] | several | - | - | -
MOPS transport via ABC system, periplasmatic | ATP [cytoplasm] + Water [cytoplasm] + 3-(n-Morpholino)Propanesulfonic Acid [periplasm] => ADP [cytoplasm] + proton [cytoplasm] + 3-(n-Morpholino)Propanesulfonic Acid [cytoplasm] + hydrogenphosphate [cytoplasm] | several | - | - | -
Menaquinone 7 diffusion extracellular to periplasm | Menaquinone 7 [extracellular] <=> Menaquinone 7 [periplasm] | several | - | - | -
Menaquinone secretion (menaquinone 7), periplasmatic | Menaquinone 7 [periplasm] => Menaquinone 7 [cytoplasm] | several | - | - | -
methanesulfonate diffusion extracellular to periplasm | methanesulfonate [extracellular] <=> methanesulfonate [periplasm] | several | - | - | -
methanesulfonate transport via ABC system (periplasm), periplasmatic | ATP [cytoplasm] + Water [cytoplasm] + methanesulfonate [periplasm] => ADP [cytoplasm] + proton [cytoplasm] + methanesulfonate [cytoplasm] + hydrogenphosphate [cytoplasm] | several | - | - | -
Sodium diffusion extracellular to periplasm | Sodium [extracellular] <=> Sodium [periplasm] | several | - | - | -
Sodium Proton Antiporter (H:Na Is 1:1), periplasmatic | proton [periplasm] + Sodium [cytoplasm] <=> proton [cytoplasm] + Sodium [periplasm] | several | - | - | -
Transport of Ammonium ion, periplasmatic | Ammonium [periplasm] <=> Ammonium [cytoplasm] | several | - | - | -
Ammonium diffusion extracellular to periplasm | Ammonium [extracellular] <=> Ammonium [periplasm] | several | - | - | -
NMN diffusion extracellular to periplasm | NMN [extracellular] <=> NMN [periplasm] | several | - | - | -
NMN permease, periplasmatic | NMN [periplasm] => NMN [cytoplasm] | several | - | - | -
Nitrite diffusion extracellular to periplasm | Nitrite [extracellular] <=> Nitrite [periplasm] | several | - | - | -
nitrite transport in via proton symport, reversible, periplasmatic | proton [periplasm] + Nitrite [periplasm] <=> proton [cytoplasm] + Nitrite [cytoplasm] | several | - | - | -
Nitrate diffusion extracellular to periplasm | Nitrate [extracellular] <=> Nitrate [periplasm] | several | - | - | -
nitrate transport via ABC system, periplasmatic | ATP [cytoplasm] + Water [cytoplasm] + Nitrate [periplasm] => ADP [cytoplasm] + proton [cytoplasm] + Nitrate [cytoplasm] + hydrogenphosphate [cytoplasm] | several | 3.6.3.26 | - | -
nitrate transport in via proton symport, periplasmatic | proton [periplasm] + Nitrate [periplasm] => proton [cytoplasm] + Nitrate [cytoplasm] | several | - | - | -
O2 diffusion extracellular to periplasm | O2 [extracellular] <=> O2 [periplasm] | several | - | - | -
O2 Transport (Diffusion), periplasmatic | O2 [periplasm] <=> O2 [cytoplasm] | several | - | - | -
octadecanoate (n-C18:0) diffusion extracellular to periplasm | octadecanoate (n-C18:0) [extracellular] <=> octadecanoate (n-C18:0) [periplasm] | several | - | - | -
Octadecanoate transport via proton symport, periplasmatic | proton [periplasm] + octadecanoate (n-C18:0) [periplasm] => proton [cytoplasm] + octadecanoate (n-C18:0) [cytoplasm] | several | - | - | -
Oxalate secretion by diffusion, periplasmatic | oxalate(2-) [cytoplasm] => oxalate(2-) [periplasm] | several | - | - | -
oxalate(2-) diffusion extracellular to periplasm | oxalate(2-) [extracellular] <=> oxalate(2-) [periplasm] | several | - | - | -
phenylacetate diffusion extracellular to periplasm | phenylacetate [extracellular] <=> phenylacetate [periplasm] | several | - | - | -
phenylacetate transport in via proton symporter, periplasmatic | proton [periplasm] + phenylacetate [periplasm] <=> proton [cytoplasm] + phenylacetate [cytoplasm] | several | - | - | -
Lead diffusion extracellular to periplasm | Lead [extracellular] <=> Lead [periplasm] | several | - | - | -
Lead (Pb+2) ABC transporter, periplasmatic | ATP [cytoplasm] + Water [cytoplasm] + Lead [cytoplasm] => ADP [cytoplasm] + proton [cytoplasm] + Lead [periplasm] + hydrogenphosphate [cytoplasm] | several | - | - | -
Protoheme diffusion extracellular to periplasm | Protoheme [extracellular] <=> Protoheme [periplasm] | several | - | - | -
Heme transport via ABC system, periplasmatic | ATP [cytoplasm] + Water [cytoplasm] + Protoheme [periplasm] => ADP [cytoplasm] + proton [cytoplasm] + Protoheme [cytoplasm] + hydrogenphosphate [cytoplasm] | several | - | - | -
L-phenylalanine diffusion extracellular to periplasm | L-phenylalanine [extracellular] <=> L-phenylalanine [periplasm] | several | - | - | -
L-phenylalanine reversible transport via proton symport, periplasmatic | proton [periplasm] + L-phenylalanine [periplasm] <=> proton [cytoplasm] + L-phenylalanine [cytoplasm] | several | - | - | -
phosphate transport via ABC system, periplasmatic | ATP [cytoplasm] + Water [cytoplasm] + hydrogenphosphate [periplasm] => ADP [cytoplasm] + proton [cytoplasm] + 2 hydrogenphosphate [cytoplasm] | several | - | - | -
PIt6b irreversible, periplasmatic | proton [periplasm] + hydrogenphosphate [periplasm] => proton [cytoplasm] + hydrogenphosphate [cytoplasm] | several | - | - | -
PIt7ir, periplasmatic | 3 Sodium [periplasm] + hydrogenphosphate [periplasm] => 3 Sodium [cytoplasm] + hydrogenphosphate [cytoplasm] | several | - | - | -
hydrogenphosphate diffusion extracellular to periplasm | hydrogenphosphate [extracellular] <=> hydrogenphosphate [periplasm] | several | - | - | -
propionate diffusion extracellular to periplasm | Propionate [extracellular] <=> Propionate [periplasm] | several | - | - | -
propionate transport in via proton symport irreversible, periplasmatic | proton [periplasm] + Propionate [periplasm] => proton [cytoplasm] + Propionate [cytoplasm] | several | - | - | -
Propionate transport via proton symport reversible, periplasmatic | proton [cytoplasm] + Propionate [cytoplasm] <=> proton [periplasm] + Propionate [periplasm] | several | - | - | -
Diphosphate export via proton symport, periplasmatic | proton [cytoplasm] + Diphosphate [cytoplasm] => proton [periplasm] + Diphosphate [periplasm] | several | - | - | -
Diphosphate diffusion extracellular to periplasm | Diphosphate [extracellular] <=> Diphosphate [periplasm] | several | - | - | -
Phenylpropanoate diffusion extracellular to periplasm | Phenylpropanoate [extracellular] <=> Phenylpropanoate [periplasm] | several | - | - | -
3-phenylpropionate transport via proton symport, reversible, periplasmatic | proton [periplasm] + Phenylpropanoate [periplasm] <=> proton [cytoplasm] + Phenylpropanoate [cytoplasm] | several | - | - | -
L-proline diffusion extracellular to periplasm | L-proline [extracellular] <=> L-proline [periplasm] | several | - | - | -
Transport of Proline via Pat4, periplasmatic | L-proline [periplasm] <=> L-proline [cytoplasm] | several | - | - | -
L-proline transport via ABC system, periplasmatic | ATP [cytoplasm] + Water [cytoplasm] + L-proline [periplasm] => ADP [cytoplasm] + proton [cytoplasm] + hydrogenphosphate [cytoplasm] + L-proline [cytoplasm] | several | - | - | -
L proline transport in via proton symport, periplasmatic | proton [periplasm] + L-proline [periplasm] => proton [cytoplasm] + L-proline [cytoplasm] | several | - | - | -
Na+/Proline-L Symporter, periplasmatic | Sodium [periplasm] + L-proline [periplasm] => Sodium [cytoplasm] + L-proline [cytoplasm] | several | - | - | -
Putrescine diffusion extracellular to periplasm | Putrescine [extracellular] <=> Putrescine [periplasm] | several | - | - | -
Putrescine-ABC transport, periplasmatic | ATP [cytoplasm] + Water [cytoplasm] + Putrescine [periplasm] => ADP [cytoplasm] + proton [cytoplasm] + hydrogenphosphate [cytoplasm] + Putrescine [cytoplasm] | several | 3.6.3.31 | - | -
putrescine transport in via proton symport, periplasmatic | proton [periplasm] + Putrescine [periplasm] <=> proton [cytoplasm] + Putrescine [cytoplasm] | several | - | - | -
Pyridoxamine diffusion extracellular to periplasm | Pyridoxamine [extracellular] <=> Pyridoxamine [periplasm] | several | - | - | -
Pyridoxamine transport via ECF transporter, periplasmatic | ATP [cytoplasm] + Water [cytoplasm] + Pyridoxamine [periplasm] => ADP [cytoplasm] + proton [cytoplasm] + hydrogenphosphate [cytoplasm] + Pyridoxamine [cytoplasm] | several | - | - | -
Pyridoxine diffusion extracellular to periplasm | Pyridoxine [extracellular] <=> Pyridoxine [periplasm] | several | - | - | -
Pyridoxine transport via ECF transporter, periplasmatic | ATP [cytoplasm] + Water [cytoplasm] + Pyridoxine [periplasm] => ADP [cytoplasm] + proton [cytoplasm] + hydrogenphosphate [cytoplasm] + Pyridoxine [cytoplasm] | several | - | - | -
Pyridoxal diffusion extracellular to periplasm | Pyridoxal [extracellular] <=> Pyridoxal [periplasm] | several | - | - | -
Pyridoxal transport via ECF transporter, periplasmatic | ATP [cytoplasm] + Water [cytoplasm] + Pyridoxal [periplasm] => ADP [cytoplasm] + proton [cytoplasm] + hydrogenphosphate [cytoplasm] + Pyridoxal [cytoplasm] | several | - | - | -
pyruvate diffusion extracellular to periplasm | Pyruvate [extracellular] <=> Pyruvate [periplasm] | several | - | - | -
D-ribose diffusion extracellular to periplasm | D-ribose [extracellular] <=> D-ribose [periplasm] | several | - | - | -
D-ribose transport via ABC system, periplasmatic | ATP [cytoplasm] + Water [cytoplasm] + D-ribose [periplasm] => ADP [cytoplasm] + proton [cytoplasm] + hydrogenphosphate [cytoplasm] + D-ribose [cytoplasm] | several | 3.6.3.17 | - | -
D-ribose transport out via ABC system, periplasmatic | ATP [cytoplasm] + Water [cytoplasm] + D-ribose [cytoplasm] => ADP [cytoplasm] + proton [cytoplasm] + hydrogenphosphate [cytoplasm] + D-ribose [periplasm] | several | - | - | -
Salicin diffusion extracellular to periplasm | Salicin [extracellular] <=> Salicin [periplasm] | several | - | - | -
salicin transport via PEP:Pyr PTS, periplasmatic | Phosphoenolpyruvate [cytoplasm] + Salicin [periplasm] => Pyruvate [cytoplasm] + Salicin 6-phosphate [cytoplasm] | several | - | - | -
D-glucitol diffusion extracellular to periplasm | D-glucitol [extracellular] <=> D-glucitol [periplasm] | several | - | - | -
D sorbitol transport via PEPPyr PTS, periplasmatic | Phosphoenolpyruvate [cytoplasm] + D-glucitol [periplasm] => Pyruvate [cytoplasm] + D-Sorbitol 6-phosphate [cytoplasm] | several | - | - | -
D-serine diffusion extracellular to periplasm | D-serine [extracellular] <=> D-serine [periplasm] | several | - | - | -
d_Serine transport via proton symport, periplasmatic | proton [periplasm] + D-serine [periplasm] <=> proton [cytoplasm] + D-serine [cytoplasm] | several | - | - | -
L-serine diffusion extracellular to periplasm | L-serine [extracellular] <=> L-serine [periplasm] | several | - | - | -
L-serine reversible transport via proton symport, periplasmatic | proton [periplasm] + L-serine [periplasm] <=> proton [cytoplasm] + L-serine [cytoplasm] | several | - | - | -
sulfate diffusion extracellular to periplasm | sulfate [extracellular] <=> sulfate [periplasm] | several | - | - | -
sulfate transport in via proton symport, periplasmatic | proton [periplasm] + sulfate [periplasm] <=> proton [cytoplasm] + sulfate [cytoplasm] | several | - | - | -
sulfate transport via ABC system, periplasmatic | ATP [cytoplasm] + Water [cytoplasm] + sulfate [periplasm] => ADP [cytoplasm] + proton [cytoplasm] + hydrogenphosphate [cytoplasm] + sulfate [cytoplasm] | several | 3.6.3.25 | - | -
Spermidine diffusion extracellular to periplasm | Spermidine [extracellular] <=> Spermidine [periplasm] | several | - | - | -
spermidine transport via ABC system, periplasmatic | ATP [cytoplasm] + Water [cytoplasm] + Spermidine [periplasm] => ADP [cytoplasm] + proton [cytoplasm] + hydrogenphosphate [cytoplasm] + Spermidine [cytoplasm] | several | 3.6.3.31 | - | -
Dopamine transport out via proton symport, periplasmatic | proton [cytoplasm] + Serotonin [cytoplasm] => proton [periplasm] + Serotonin [periplasm] | several | - | - | -
serotonin(1+) diffusion extracellular to periplasm | Serotonin [extracellular] <=> Serotonin [periplasm] | several | - | - | -
Succinate diffusion extracellular to periplasm | Succinate [extracellular] <=> Succinate [periplasm] | several | - | - | -
succinate transport via proton symport (2 H), periplasmatic | 2 proton [periplasm] + Succinate [periplasm] => 2 proton [cytoplasm] + Succinate [cytoplasm] | several | - | - | -
Succinate transport via diffusion, periplasmatic | Succinate [cytoplasm] <=> Succinate [periplasm] | several | - | - | -
Sucrose diffusion extracellular to periplasm | Sucrose [extracellular] <=> Sucrose [periplasm] | several | - | - | -
sucrose transport via PEP:Pyr PTS, periplasmatic | Phosphoenolpyruvate [cytoplasm] + Sucrose [periplasm] => Pyruvate [cytoplasm] + Sucrose 6-phosphate [cytoplasm] | several | - | - | -
sulfoacetate diffusion extracellular to periplasm | sulfoacetate [extracellular] <=> sulfoacetate [periplasm] | several | - | - | -
sulfoacetate transport via ABC system, periplasmatic | ATP [cytoplasm] + Water [cytoplasm] + sulfoacetate [periplasm] => ADP [cytoplasm] + proton [cytoplasm] + hydrogenphosphate [cytoplasm] + sulfoacetate [cytoplasm] | several | - | - | -
Taurine diffusion extracellular to periplasm | Taurine [extracellular] <=> Taurine [periplasm] | several | - | - | -
taurine transport via ABC system, periplasmatic | ATP [cytoplasm] + Water [cytoplasm] + Taurine [periplasm] => ADP [cytoplasm] + proton [cytoplasm] + hydrogenphosphate [cytoplasm] + Taurine [cytoplasm] | several | 3.6.3.36 | - | -
Thiamin diffusion extracellular to periplasm | Thiamin [extracellular] <=> Thiamin [periplasm] | several | - | - | -
thiamine transport via ABC system, periplasmatic | ATP [cytoplasm] + Water [cytoplasm] + Thiamin [periplasm] => ADP [cytoplasm] + proton [cytoplasm] + hydrogenphosphate [cytoplasm] + Thiamin [cytoplasm] | several | - | - | -
Thiamine Transport in via Proton Antiport, periplasmatic | proton [cytoplasm] + Thiamin [periplasm] <=> proton [periplasm] + Thiamin [cytoplasm] | several | - | - | -
Trehalose diffusion extracellular to periplasm | Trehalose [extracellular] <=> Trehalose [periplasm] | several | - | - | -
trehalose transport via PEP:Pyr PTS, periplasmatic | Phosphoenolpyruvate [cytoplasm] + Trehalose [periplasm] => Pyruvate [cytoplasm] + alpha,alpha-Trehalose 6-phosphate [cytoplasm] | several | 2.7.1.69 | - | -
L-tryptophan diffusion extracellular to periplasm | L-tryptophan [extracellular] <=> L-tryptophan [periplasm] | several | - | - | -
L-tryptophan reversible transport via proton symport, periplasmatic | proton [periplasm] + L-tryptophan [periplasm] <=> proton [cytoplasm] + L-tryptophan [cytoplasm] | several | - | - | -
Tryptamine transport out via proton symport, periplasmatic | proton [cytoplasm] + Tryptamine [cytoplasm] => proton [periplasm] + Tryptamine [periplasm] | several | - | - | -
Tryptamine diffusion extracellular to periplasm | Tryptamine [extracellular] <=> Tryptamine [periplasm] | several | - | - | -
thiosulfate(2-) diffusion extracellular to periplasm | thiosulfate(2-) [extracellular] <=> thiosulfate(2-) [periplasm] | several | - | - | -
thiosulfate transport via ABC system, periplasmatic | ATP [cytoplasm] + Water [cytoplasm] + thiosulfate(2-) [periplasm] => ADP [cytoplasm] + proton [cytoplasm] + hydrogenphosphate [cytoplasm] + thiosulfate(2-) [cytoplasm] | several | 3.6.3.25 | - | -
tetradecanoate (n-C14:0) diffusion extracellular to periplasm | tetradecanoate (n-C14:0) [extracellular] <=> tetradecanoate (n-C14:0) [periplasm] | several | - | - | -
Tetradecanoate transport via proton symport, periplasmatic | proton [periplasm] + tetradecanoate (n-C14:0) [periplasm] => proton [cytoplasm] + tetradecanoate (n-C14:0) [cytoplasm] | several | - | - | -
L-tyrosine diffusion extracellular to periplasm | L-tyrosine [extracellular] <=> L-tyrosine [periplasm] | several | - | - | -
L-tyrosine reversible transport via proton symport, periplasmatic | proton [periplasm] + L-tyrosine [periplasm] <=> proton [cytoplasm] + L-tyrosine [cytoplasm] | several | - | - | -
uracil diffusion extracellular to periplasm | uracil [extracellular] <=> uracil [periplasm] | several | - | - | -
uracil transport in via proton symport, periplasmatic | proton [periplasm] + uracil [periplasm] => proton [cytoplasm] + uracil [cytoplasm] | several | - | - | -
Urea diffusion extracellular to periplasm | Urea [extracellular] <=> Urea [periplasm] | several | - | - | -
Urea Transport via Facilitate Diffusion, periplasmatic | Urea [periplasm] <=> Urea [cytoplasm] | several | - | - | -
L-valine diffusion extracellular to periplasm | L-valine [extracellular] <=> L-valine [periplasm] | several | - | - | -
L-valine transport via ABC system, periplasmatic | ATP [cytoplasm] + Water [cytoplasm] + L-valine [periplasm] => ADP [cytoplasm] + proton [cytoplasm] + hydrogenphosphate [cytoplasm] + L-valine [cytoplasm] | several | - | - | -
L-valine reversible transport via proton symport, periplasmatic | proton [periplasm] + L-valine [periplasm] <=> proton [cytoplasm] + L-valine [cytoplasm] | several | - | - | -
Xanthine diffusion extracellular to periplasm | Xanthine [extracellular] <=> Xanthine [periplasm] | several | - | - | -
xanthine transport in via proton symport, periplasmatic | proton [periplasm] + Xanthine [periplasm] => proton [cytoplasm] + Xanthine [cytoplasm] | several | - | - | -